Path2Models BMID000000140763: Pentose phosphate pathway
Organism: Salinispora arenicola (strain CNS-205)
28 reactions and 52 genes.
The model assigns no subsystems; reactions are grouped by the KEGG pathway of their KEGG reaction, so a group may be only a fragment of its pathway. Arrows are two-way because the pipeline did not curate directions.

- D-fructofuranose 1,6-bisphosphate(4-) ⇌ D-glyceraldehyde 3-phosphate + glycerone phosphate in the intracellular. D-fructose-1,6-bisphosphate D-glyceraldehyde-3-phosphate-lyase (glycerone-phosphate-forming) (EC 4.1.2.13), encoded by Sare_0135 or MetaCyc_GH66_139_MONOMER.
- pyruvate + D-glyceraldehyde 3-phosphate ⇌ 2-dehydro-3-deoxy-6-phosphonato-D-gluconate(3-) in the intracellular. 2-dehydro-3-deoxy-D-gluconate-6-phosphate D-glyceraldehyde-3-phosphate-lyase (EC 4.1.2.-, 4.1.2.14), encoded by Sare_3005.
- H(+) + 2-dehydro-3-deoxy-6-phosphonato-D-gluconate(3-) + ADP ⇌ ATP + 2-dehydro-3-deoxy-D-gluconate in the intracellular. ATP:2-dehydro-3-deoxy-D-gluconate 6-phosphotransferase (EC 2.7.1.45), encoded by Sare_3006.
- D-glyceraldehyde 3-phosphate + acetaldehyde ⇌ 2-deoxy-D-ribofuranose 5-phosphate(2-) in the intracellular. 2-deoxy-D-ribose-5-phosphate acetaldehyde-lyase (D-glyceraldehyde-3-phosphate-forming) (EC 4.1.2.4), encoded by Sare_0772 or MetaCyc_GH66_785_MONOMER.
- H(+) + 2-deoxy-D-ribofuranose 5-phosphate(2-) + ADP ⇌ ATP + Deoxyribose in the intracellular. R02750 (EC 2.7.1.15), encoded by Sare_1094.
- 2-deoxy-alpha-D-ribose 1-phosphate(2-) ⇌ 2-deoxy-D-ribofuranose 5-phosphate(2-) in the intracellular. 2-deoxy-D-ribose 1-phosphate 1,5-phosphomutase (EC 5.4.2.7), encoded by MetaCyc_GH66_787_MONOMER.
- sedoheptulose 7-phosphate(2-) + D-glyceraldehyde 3-phosphate ⇌ D-xylulose 5-phosphate(2-) + D-ribose 5-phosphate in the intracellular. Sedoheptulose-7-phosphate:D-glyceraldehyde-3-phosphate glycolaldehyde transferase (EC 2.2.1.1), encoded by Sare_1272 or Sare_1273 or Sare_3316 or Sare_4985 or Sare_4986 or MetaCyc_GH66_112_MONOMER or MetaCyc_GH66_1296_MONOMER or MetaCyc_GH66_2271_MONOMER or MetaCyc_GH66_2702_MONOMER or MetaCyc_GH66_3352_MONOMER or MetaCyc_GH66_5047_MONOMER.
- H(+) + AMP + 5-phosphoribosyl diphosphate ⇌ ATP + D-ribose 5-phosphate in the intracellular. ATP:D-ribose-5-phosphate diphosphotransferase (EC 2.7.6.1), encoded by Sare_0733 or Sare_4106 or MetaCyc_GH66_746_MONOMER or MetaCyc_GH66_4154_MONOMER.
- H(+) + ADP + D-ribose 5-phosphate ⇌ ATP + beta-D-ribose in the intracellular. ATP:D-ribose 5-phosphotransferase (EC 2.7.1.15), encoded by Sare_1094.
- D-ribulose 5-phosphate(2-) ⇌ D-ribose 5-phosphate in the intracellular. D-ribose-5-phosphate aldose-ketose-isomerase (EC 5.3.1.20, 5.3.1.6), encoded by Sare_3889 or MetaCyc_GH66_3935_MONOMER.
- alpha-D-ribose 1-phosphate(2-) ⇌ D-ribose 5-phosphate in the intracellular. D-Ribose 1,5-phosphomutase (EC 5.4.2.2, 5.4.2.7), encoded by Sare_1699.
- D-xylulose 5-phosphate(2-) ⇌ D-ribulose 5-phosphate(2-) in the intracellular. D-Ribulose-5-phosphate 3-epimerase (EC 5.1.3.1), encoded by Sare_1865 or MetaCyc_GH66_1893_MONOMER.
- CO(2) + D-ribulose 5-phosphate(2-) + NADPH ⇌ 6-phosphonatooxy-D-gluconate + NADP(+) in the intracellular. 6-phospho-D-gluconate:NADP+ 2-oxidoreductase (decarboxylating) (EC 1.1.1.-, 1.1.1.44), encoded by Sare_0003 or Sare_3824 or MetaCyc_GH66_3_MONOMER or MetaCyc_GH66_2236_MONOMER or MetaCyc_GH66_3865_MONOMER.
- H2O + 6-O-phosphono-D-glucono-1,5-lactone ⇌ H(+) + 6-phosphonatooxy-D-gluconate in the intracellular. 6-Phospho-D-glucono-1,5-lactone lactonohydrolase (EC 3.1.1.31), encoded by Sare_3321 or MetaCyc_GH66_3357_MONOMER.
- H(+) + 6-phosphonatooxy-D-gluconate + ADP ⇌ ATP + D-gluconate in the intracellular. ATP:D-Gluconate 6-phosphotransferase (EC 2.7.1.12), encoded by Sare_3181.
- H2O + D-glucono-1,5-lactone ⇌ H(+) + D-gluconate in the intracellular. D-Glucono-1,5-lactone lactonohydrolase (EC 3.1.1.17), encoded by Sare_0633 or MetaCyc_GH66_644_MONOMER.
- H(+) + 6-O-phosphono-D-glucono-1,5-lactone + NADPH ⇌ NADP(+) + beta-D-glucose 6-phosphate(2-) in the intracellular. D-glucose-6-phosphate:NADP+ 1-oxidoreductase (EC 1.1.1.49), encoded by Sare_1660 or Sare_3319 or MetaCyc_GH66_1688_MONOMER or MetaCyc_GH66_3355_MONOMER.
- alpha-D-glucose 6-phosphate(2-) ⇌ beta-D-glucose 6-phosphate(2-) in the intracellular. alpha-D-Glucose 6-phosphate ketol-isomerase (EC 5.1.3.15, 5.3.1.9), encoded by Sare_3318.
- H(+) + D-glucono-1,5-lactone + NADPH ⇌ beta-D-glucose + NADP(+) in the intracellular. beta-D-Glucose:NADP+ 1-oxoreductase (EC 1.1.1.119, 1.1.1.47), encoded by Sare_0635.
- H(+) + NADH(2-) + D-glucono-1,5-lactone ⇌ beta-D-glucose + NAD(+) in the intracellular. beta-D-Glucose:NAD+ 1-oxoreductase (EC 1.1.1.118, 1.1.1.47), encoded by Sare_0635.
- beta-D-glucose + dioxygen ⇌ hydrogen peroxide + D-glucono-1,5-lactone in the intracellular. beta-D-Glucose:oxygen 1-oxidoreductase (EC 1.1.3.4, 1.1.3.5), encoded by Sare_0635.
- D-xylulose 5-phosphate(2-) + D-erythrose 4-phosphate(2-) ⇌ D-glyceraldehyde 3-phosphate + beta-D-fructofuranose 6-phosphate(2-) in the intracellular. D-Fructose 6-phosphate:D-glyceraldehyde-3-phosphate glycolaldehyde transferase (EC 2.2.1.1), encoded by Sare_1272 or Sare_1273 or Sare_3316 or Sare_4985 or Sare_4986 or MetaCyc_GH66_112_MONOMER or MetaCyc_GH66_1296_MONOMER or MetaCyc_GH66_2271_MONOMER or MetaCyc_GH66_2702_MONOMER or MetaCyc_GH66_3352_MONOMER or MetaCyc_GH66_5047_MONOMER.
- D-erythrose 4-phosphate(2-) + beta-D-fructofuranose 6-phosphate(2-) ⇌ sedoheptulose 7-phosphate(2-) + D-glyceraldehyde 3-phosphate in the intracellular. sedoheptulose-7-phosphate:D-glyceraldehyde-3-phosphate glyceronetransferase (EC 2.2.1.2), encoded by Sare_3317 or MetaCyc_GH66_3353_MONOMER.
- H2O + acetyl phosphate(2-) + D-glyceraldehyde 3-phosphate ⇌ D-xylulose 5-phosphate(2-) + phosphate in the intracellular. D-Xylulose 5-phosphate D-glyceraldehyde-3-phosphate-lyase (adding phosphate; acetyl-phosphate-forming) (EC 4.1.2.22, 4.1.2.9), encoded by Sare_1533 or MetaCyc_GH66_1561_MONOMER.
- H(+) + D-fructofuranose 1,6-bisphosphate(4-) + ADP ⇌ ATP + beta-D-fructofuranose 6-phosphate(2-) in the intracellular. ATP:D-fructose-6-phosphate 1-phosphotransferase (EC 2.7.1.11), encoded by Sare_3497 or Sare_0820 or MetaCyc_GH66_3534_MONOMER.
- H2O + D-fructofuranose 1,6-bisphosphate(4-) ⇌ beta-D-fructofuranose 6-phosphate(2-) + phosphate in the intracellular. D-Fructose-1,6-bisphosphate 1-phosphohydrolase (EC 3.1.3.11), encoded by Sare_0820 or Sare_3497 or MetaCyc_GH66_833_MONOMER.
- beta-D-fructofuranose 6-phosphate(2-) ⇌ alpha-D-glucose 6-phosphate(2-) in the intracellular. alpha-D-Glucose 6-phosphate ketol-isomerase (EC 5.3.1.9), encoded by Sare_3318.
- H(+) + AMP + D-fructofuranose 1,6-bisphosphate(4-) ⇌ ADP + beta-D-fructofuranose 6-phosphate(2-) in the intracellular. ADP:D-fructose-6-phosphate 1-phosphotransferase (EC 2.7.1.146), encoded by Sare_0820 or Sare_3497.

Genes: Sare_0135, MetaCyc_GH66_139_MONOMER, Sare_3497, Sare_0820, MetaCyc_GH66_3534_MONOMER, MetaCyc_GH66_833_MONOMER, Sare_3318, Sare_3005, Sare_1094, Sare_0772, MetaCyc_GH66_785_MONOMER, Sare_0733, Sare_4106, MetaCyc_GH66_746_MONOMER, MetaCyc_GH66_4154_MONOMER, Sare_1272, Sare_1273, Sare_3316, Sare_4985, Sare_4986, MetaCyc_GH66_112_MONOMER, MetaCyc_GH66_1296_MONOMER, MetaCyc_GH66_2271_MONOMER, MetaCyc_GH66_2702_MONOMER, MetaCyc_GH66_3352_MONOMER, MetaCyc_GH66_5047_MONOMER, Sare_3889, MetaCyc_GH66_3935_MONOMER, Sare_1865, MetaCyc_GH66_1893_MONOMER, Sare_0003, Sare_3824, MetaCyc_GH66_3_MONOMER, MetaCyc_GH66_2236_MONOMER, MetaCyc_GH66_3865_MONOMER, Sare_3321, MetaCyc_GH66_3357_MONOMER, Sare_1660, Sare_3319, MetaCyc_GH66_1688_MONOMER, MetaCyc_GH66_3355_MONOMER, Sare_3006, Sare_3181, Sare_0633, MetaCyc_GH66_644_MONOMER, Sare_0635, Sare_3317, MetaCyc_GH66_3353_MONOMER, Sare_1699, Sare_1533, MetaCyc_GH66_1561_MONOMER, MetaCyc_GH66_787_MONOMER